E_coli_H10407 (behzadk/ParaGEM): Methionine Metabolism
Organism: an organism or community that the file does not name
13 reactions and 15 genes.
The model file names no subsystems; reactions are grouped by the subsystem or pathway that their identifiers have in BiGG, VMH, KEGG or MetaCyc, so a group may be only a fragment of its pathway.

reaction | equation | compartment | EC | gene rule | PMID
Homoserine O-succinyltransferase | L-Homoserine + Succinyl-CoA → CoA + O-Succinyl-L-homoserine | cytosol | 2.3.1.46 | CBJ03774_1 | -
O-succinylhomoserine lyase (L-cysteine) | L-Cysteine + O-Succinyl-L-homoserine → L-Cystathionine + H+ + Succinate | cytosol | 2.5.1.48 | CBJ03713_1 | -
Cystathionine b-lyase | L-Cystathionine + H2O → L-Homocysteine + Ammonium + Pyruvate | cytosol | 4.4.1.8 | CBJ01159_1 or CBJ02780_1 | -
Methionine synthase | 5-Methyltetrahydrofolate + L-Homocysteine → H+ + L-Methionine + 5,6,7,8-Tetrahydrofolate | cytosol | 2.1.1.13 | CBJ03611_1 or CBJ03780_1 | -
Methionine adenosyltransferase | ATP + H2O + L-Methionine → S-Adenosyl-L-methionine + Phosphate + Diphosphate | cytosol | 2.5.1.6 | CBJ02633_1 | -
Cytosine 5 methyltransferase | S-Adenosyl-L-methionine + Cytosine ⇌ S-Adenosyl-L-homocysteine + H+ + 5-Methylcytosine | cytosol | 2.1.1.37 | - | -
S-adenosylhomocysteine nucleosidase | S-Adenosyl-L-homocysteine + H2O → Adenine + S-Ribosyl-L-homocysteine | cytosol | 3.2.2.9 | CBI99656_1 | -
S-ribosylhomocysteine cleavage enzyme | S-Ribosyl-L-homocysteine → 4,5-dihydroxy-2,3-pentanedione + L-Homocysteine | cytosol | 4.4.1.21 | CBJ02383_1 | -
4,5-dihydroxy-2,3-pentanedione cyclization (spontaneous) | 4,5-dihydroxy-2,3-pentanedione → H2O + 4-hydroxy-5-methyl-3(2H)-furanone | cytosol | - | none (spontaneous) | -
METS | 5-Methyltetrahydrofolate + L-Homocysteine → L-Methionine + 5,6,7,8-Tetrahydrofolate | cytosol | 2.1.1.13 | CBJ03611_1 or CBJ03780_1 | -
Methionine g lyase | H2O + L-Methionine → 2-Oxobutanoate + Ammonium + Methanethiol | cytosol | 4.4.1.11 | CBJ03128_1 | -
L-methionine-S-oxide reductase | L-Methionine Sulfoxide + Reduced thioredoxin → H2O + L-Methionine + Oxidized thioredoxin | cytosol | 1.8.4.14 | (CBJ02299_1 and CBJ03297_1) or (CBJ02299_1 and CBJ04080_1) or (CBJ03297_1 and CBJ03567_1) or (CBJ03567_1 and CBJ04080_1) | -
L-methionine-R-sulfoxide reductase | L-methionine-R-sulfoxide + Reduced thioredoxin → H2O + L-Methionine + Oxidized thioredoxin | cytosol | 1.8.4.14 | (CBJ01314_1 and CBJ02299_1) or (CBJ01314_1 and CBJ03567_1) | -